pyrimidine deoxyribonucleotides biosynthesis from CTP in Isoalcanivorax pacificus
Subsystem of Alcanivorax-pacificus (paromita98/RECONSTRUCTION-OF-GENOME-SCALE-METABOLIC-MODEL), a genome-scale metabolic model of Isoalcanivorax pacificus. It holds 35 reactions and 7 genes.

- H2O + ATP => Phosphate + H+ + ADP in the cytosol. ATP phosphohydrolase (protein-secreting) (EC 7.1.2.2, 3.6.3.14), encoded by NZ_CP004387_1_4090382_4088841 or NZ_CP004387_1_3966309_3965548. KEGG R00086; MetaNetX MNXR96131.
- ATP + 2'-Deoxy-5-hydroxymethylcytidine-5'-diphosphate <=> ADP + 2'-Deoxy-5-hydroxymethylcytidine-5'-triphosphate in the cytosol. ATP:2'-deoxy-5-hydroxymethylcytidine-5'-diphosphate phosphotransferase (EC 2.7.4.6), encoded by NZ_CP004387_1_794327_794755. KEGG R00139; MetaNetX MNXR106405.
- ATP + UDP <=> ADP + UTP in the cytosol. ATP:UDP phosphotransferase (EC 2.7.4.6), encoded by NZ_CP004387_1_794327_794755. KEGG R00156; MetaNetX MNXR101935.
- H2O + UTP => Phosphate + H+ + UDP in the cytosol. UTP phosphohydrolase (EC 3.6.1.15), no gene assigned. KEGG R00159; MetaNetX MNXR101933.
- ATP + GDP <=> ADP + GTP in the cytosol. ATP:GDP phosphotransferase (EC 2.7.4.6), encoded by NZ_CP004387_1_794327_794755. KEGG R00330; MetaNetX MNXR96119.
- H2O + GTP => Phosphate + H+ + GDP in the cytosol. GTP phosphohydrolase (vesicle-releasing) (EC 3.6.1.15), no gene assigned. KEGG R00335; MetaNetX MNXR102043.
- H2O + TPP => Phosphate + 2 H+ + Thiamine phosphate in the cytosol. Thiamin diphosphate phosphohydrolase (EC 3.6.1.15), no gene assigned. KEGG R00615; MetaNetX MNXR104756.
- H+ + ATP + dUMP <=> ADP + dUDP in the cytosol. ATP:dUMP phosphotransferase (EC 2.7.4.12, 2.7.4.13, 2.7.4.9), encoded by NZ_CP004387_1_1883218_1883832. KEGG R02098; MetaNetX MNXR105160.
- ATP + dUDP <=> ADP + dUTP in the cytosol. ATP:dUDP phosphotransferase (EC 2.7.4.6), encoded by NZ_CP004387_1_794327_794755. KEGG R02331; MetaNetX MNXR101938.
- H2O + dUTP => Phosphate + H+ + dUDP in the cytosol. dUTP nucleotidohydrolase (EC 3.6.1.15), no gene assigned. KEGG R02330; MetaNetX MNXR102047.
- 5-10-Methylenetetrahydrofolate + dUMP => Dihydrofolate + dTMP in the cytosol. 5,10-Methylenetetrahydrofolate:dUMP C-methyltransferase (EC 2.1.1.45), encoded by NZ_CP004387_1_239327_240157. KEGG R02101; MetaNetX MNXR104889.
- H+ + ATP + dTMP <=> ADP + dTDP in the cytosol. ATP:dTMP phosphotransferase (EC 2.7.4.12, 2.7.4.13, 2.7.4.9), encoded by NZ_CP004387_1_1883218_1883832 or NZ_CP004387_1_64233_63628. KEGG R02094; MetaNetX MNXR97804.
- ATP + dTDP <=> ADP + TTP in the cytosol. ATP:dTDP phosphotransferase (EC 2.7.4.6), encoded by NZ_CP004387_1_794327_794755. KEGG R02093; MetaNetX MNXR101937.
- H2O + TTP => Phosphate + H+ + dTDP in the cytosol. NUCLEOSIDE-TRIPHOSPHATASE-RXN (EC 3.6.1.15), no gene assigned.
- 5-10-Methylenetetrahydrofolate + dUMP + FMNH2 <=> H+ + FMN + Tetrahydrofolate + dTMP in the cytosol. TMDSf (EC 2.1.1.45), encoded by NZ_CP004387_1_239327_240157.
- H2O + XTP => Phosphate + H+ + XDP in the cytosol. nucleoside-triphosphatase (XTP) (EC 3.6.1.15), no gene assigned. MetaNetX MNXR102041.
- ATP + NDP <=> ADP + NTP in the cytosol. ATP:nucleoside-diphosphate phosphotransferase (EC 2.7.4.6), encoded by NZ_CP004387_1_794327_794755. KEGG R00331; MetaNetX MNXR106478.
- H2O + NTP => Phosphate + H+ + NDP in the cytosol. NTP phosphohydrolase (EC 3.6.1.15), no gene assigned. KEGG R02319; MetaNetX MNXR107440.
- H2O + CTP => Phosphate + H+ + CDP in the cytosol. CTP phosphohydrolase (EC 3.6.1.15), no gene assigned. KEGG R00569; MetaNetX MNXR102045.
- ATP + CDP <=> ADP + CTP in the cytosol. ATP:CDP phosphotransferase (EC 2.7.4.6), encoded by NZ_CP004387_1_794327_794755. KEGG R00570; MetaNetX MNXR101936.
- CDP + trdrd => H2O + dCDP + trdox in the cytosol. 2'-Deoxycytidine diphosphate:oxidized-thioredoxin 2'-oxidoreductase (EC 1.17.4.1), encoded by NZ_CP004387_1_1320852_1318054. KEGG R02024; MetaNetX MNXR104064.
- ATP + dCDP <=> ADP + dCTP in the cytosol. ATP:dCDP phosphotransferase (EC 2.7.4.6), encoded by NZ_CP004387_1_794327_794755. KEGG R02326; MetaNetX MNXR101939.
- H2O + dCTP => Phosphate + H+ + dCDP in the cytosol. nucleoside triphosphate phosphohydrolase (EC 3.6.1.15), no gene assigned. MetaNetX MNXR102046.
- H2O + trdox + 2'-Deoxyribonucleoside diphosphate <=> trdrd + Ribonucleoside diphosphate in the cytosol. 2'-Deoxyribonucleoside diphosphate:oxidized-thioredoxin 2'-oxidoreductase (EC 1.17.4.1), encoded by NZ_CP004387_1_1320852_1318054. KEGG R04294; MetaNetX MNXR108790.
- ADP + trdrd => H2O + dADP + trdox in the cytosol. 2'-Deoxyadenosine 5'-diphosphate:oxidized-thioredoxin 2'-oxidoreductase (EC 1.17.4.1), encoded by NZ_CP004387_1_1320852_1318054. KEGG R02017; MetaNetX MNXR104060.
- ATP + dADP <=> ADP + dATP in the cytosol. ATP:dADP phosphotransferase (EC 2.7.4.6), encoded by NZ_CP004387_1_794327_794755. KEGG R01137; MetaNetX MNXR101940.
- H2O + dATP => Phosphate + H+ + dADP in the cytosol. nucleoside triphosphate phosphohydrolase (EC 3.6.1.15), no gene assigned. MetaNetX MNXR102042.
- GDP + trdrd => H2O + dGDP + trdox in the cytosol. 2'-Deoxyguanosine 5'-diphosphate:oxidized-thioredoxin 2'-oxidoreductase (EC 1.17.4.1), encoded by NZ_CP004387_1_1320852_1318054. KEGG R02019; MetaNetX MNXR104062.
- ATP + dGDP <=> ADP + dGTP in the cytosol. ATP:dGDP phosphotransferase (EC 2.7.4.6), encoded by NZ_CP004387_1_794327_794755. KEGG R01857; MetaNetX MNXR96118.
- H2O + dGTP => Phosphate + H+ + dGDP in the cytosol. nucleoside triphosphate phosphohydrolase (EC 3.6.1.15), no gene assigned. MetaNetX MNXR102044.
- UDP + trdrd => H2O + dUDP + trdox in the cytosol. 2'-Deoxyuridine 5'-diphosphate:oxidized-thioredoxin 2'-oxidoreductase (EC 1.17.4.1), encoded by NZ_CP004387_1_1320852_1318054. KEGG R02018; MetaNetX MNXR104066.
- H2O + ITP => Phosphate + H+ + IDP in the cytosol. ITP phosphohydrolase (EC 3.6.1.15), no gene assigned. KEGG R00719; MetaNetX MNXR100892.
- ATP + IDP <=> ADP + ITP in the cytosol. ATP:IDP phosphotransferase (EC 2.7.4.6), encoded by NZ_CP004387_1_794327_794755. KEGG R00722; MetaNetX MNXR101941.
- ATP + dIDP <=> ADP + dITP in the cytosol. ATP:dIDP phosphotransferase (EC 2.7.4.6), encoded by NZ_CP004387_1_794327_794755. KEGG R03530; MetaNetX MNXR101934.
- H2O + dITP => Phosphate + H+ + dIDP in the cytosol. nucleoside-triphosphatase (dITP) (EC 3.6.1.15), no gene assigned.

Genes: NZ_CP004387_1_4090382_4088841, NZ_CP004387_1_3966309_3965548, NZ_CP004387_1_794327_794755, NZ_CP004387_1_1883218_1883832, NZ_CP004387_1_64233_63628, NZ_CP004387_1_239327_240157, NZ_CP004387_1_1320852_1318054